Pathway: Metabolic pathways - Escherichia coli B C3029 (part 1 of 10)
KEGG pathway ecob01100
Organism: Escherichia coli B C3029 (Prokaryotes > Bacteria > Enterobacteria > Escherichia)
Genes are placed on KEGG's reference pathway by orthology. The organism may not use every step.
Class: Pathway map

Fatty acid biosynthesis, elongation (module M00083, complete in this genome):
(1) Acetyl-[acyl-carrier protein] + Malonyl-[acyl-carrier protein] <=> Acetoacetyl-[acp]. Acetyl-[acyl-carrier protein] + Malonyl-[acyl-carrier protein] <=> Acetoacetyl-[acp] + CO2 + Acyl-carrier protein (R04355, EC 2.3.1.179, 2.3.1.41). Catalysed by 3-oxoacyl-[acyl-carrier-protein] synthase I: C3029_15800; 3-oxoacyl-[acyl-carrier-protein] synthase II: C3029_09930.
(2) Acetoacetyl-[acp] <=> (3R)-3-Hydroxybutanoyl-[acyl-carrier protein]. (3R)-3-Hydroxybutanoyl-[acyl-carrier protein] + NADP+ <=> Acetoacetyl-[acp] + NADPH + H+ (R04533, EC 1.1.1.100). Catalysed by 3-oxoacyl-[acyl-carrier protein] reductase: C3029_02740, fabG (C3029_09920).
(3) (3R)-3-Hydroxybutanoyl-[acyl-carrier protein] <=> But-2-enoyl-[acyl-carrier protein]. (3R)-3-Hydroxybutanoyl-[acyl-carrier protein] <=> But-2-enoyl-[acyl-carrier protein] + H2O (R04428, EC 4.2.1.59). Catalysed by 3-hydroxyacyl-[acyl-carrier protein] dehydratase / trans-2-decenoyl-[acyl-carrier protein] isomerase: C3029_09185; 3-hydroxyacyl-[acyl-carrier-protein] dehydratase: C3029_04670.
(4) But-2-enoyl-[acyl-carrier protein] <=> Butyryl-[acp]. Butyryl-[acp] + NAD+ <=> But-2-enoyl-[acyl-carrier protein] + NADH + H+ (R04429, EC 1.3.1.9). Catalysed by enoyl-[acyl-carrier protein] reductase I: C3029_10885. Alternatively: Butyryl-[acp] + NADP+ <=> But-2-enoyl-[acyl-carrier protein] + NADPH + H+ (R04430, EC 1.3.1.10). Catalysed by enoyl-[acyl-carrier protein] reductase I: C3029_10885.
(5) Butyryl-[acp] + Malonyl-[acyl-carrier protein] <=> 3-Oxohexanoyl-[acp]. Butyryl-[acp] + Malonyl-[acyl-carrier protein] <=> 3-Oxohexanoyl-[acp] + CO2 + Acyl-carrier protein (R04952, EC 2.3.1.179, 2.3.1.41). Catalysed by 3-oxoacyl-[acyl-carrier-protein] synthase I: C3029_15800; 3-oxoacyl-[acyl-carrier-protein] synthase II: C3029_09930.
(6) 3-Oxohexanoyl-[acp] <=> (3R)-3-Hydroxyhexanoyl-[acyl-carrier protein]. (3R)-3-Hydroxyhexanoyl-[acyl-carrier protein] + NADP+ <=> 3-Oxohexanoyl-[acp] + NADPH + H+ (R04953, EC 1.1.1.100). Catalysed by 3-oxoacyl-[acyl-carrier protein] reductase: C3029_02740, fabG.
(7) (3R)-3-Hydroxyhexanoyl-[acyl-carrier protein] <=> trans-Hex-2-enoyl-[acp]. (3R)-3-Hydroxyhexanoyl-[acyl-carrier protein] <=> trans-Hex-2-enoyl-[acp] + H2O (R04954, EC 4.2.1.59). Catalysed by 3-hydroxyacyl-[acyl-carrier protein] dehydratase / trans-2-decenoyl-[acyl-carrier protein] isomerase: C3029_09185; 3-hydroxyacyl-[acyl-carrier-protein] dehydratase: C3029_04670.
(8) trans-Hex-2-enoyl-[acp] <=> Hexanoyl-[acp]. Hexanoyl-[acp] + NAD+ <=> trans-Hex-2-enoyl-[acp] + NADH + H+ (R04955, EC 1.3.1.9). Catalysed by enoyl-[acyl-carrier protein] reductase I: C3029_10885. Alternatively: Hexanoyl-[acp] + NADP+ <=> trans-Hex-2-enoyl-[acp] + NADPH + H+ (R04956, EC 1.3.1.10). Catalysed by enoyl-[acyl-carrier protein] reductase I: C3029_10885.
(9) Hexanoyl-[acp] + Malonyl-[acyl-carrier protein] <=> 3-Oxooctanoyl-[acp]. Hexanoyl-[acp] + Malonyl-[acyl-carrier protein] <=> 3-Oxooctanoyl-[acp] + CO2 + Acyl-carrier protein (R04957, EC 2.3.1.179, 2.3.1.41). Catalysed by 3-oxoacyl-[acyl-carrier-protein] synthase I: C3029_15800; 3-oxoacyl-[acyl-carrier-protein] synthase II: C3029_09930.
(10) 3-Oxooctanoyl-[acp] <=> (3R)-3-Hydroxyoctanoyl-[acyl-carrier protein]. (3R)-3-Hydroxyoctanoyl-[acyl-carrier protein] + NADP+ <=> 3-Oxooctanoyl-[acp] + NADPH + H+ (R04536, EC 1.1.1.100). Catalysed by 3-oxoacyl-[acyl-carrier protein] reductase: C3029_02740, fabG.
(11) (3R)-3-Hydroxyoctanoyl-[acyl-carrier protein] <=> trans-Oct-2-enoyl-[acp]. (3R)-3-Hydroxyoctanoyl-[acyl-carrier protein] <=> trans-Oct-2-enoyl-[acp] + H2O (R04537, EC 4.2.1.59). Catalysed by 3-hydroxyacyl-[acyl-carrier protein] dehydratase / trans-2-decenoyl-[acyl-carrier protein] isomerase: C3029_09185; 3-hydroxyacyl-[acyl-carrier-protein] dehydratase: C3029_04670.
(12) trans-Oct-2-enoyl-[acp] <=> Octanoyl-[acp]. Octanoyl-[acp] + NAD+ <=> trans-Oct-2-enoyl-[acp] + NADH + H+ (R04958, EC 1.3.1.9). Catalysed by enoyl-[acyl-carrier protein] reductase I: C3029_10885. Alternatively: Octanoyl-[acp] + NADP+ <=> trans-Oct-2-enoyl-[acp] + NADPH + H+ (R04959, EC 1.3.1.10). Catalysed by enoyl-[acyl-carrier protein] reductase I: C3029_10885.
(13) Octanoyl-[acp] + Malonyl-[acyl-carrier protein] <=> 3-Oxodecanoyl-[acp]. Octanoyl-[acp] + Malonyl-[acyl-carrier protein] <=> 3-Oxodecanoyl-[acp] + CO2 + Acyl-carrier protein (R04960, EC 2.3.1.179, 2.3.1.41). Catalysed by 3-oxoacyl-[acyl-carrier-protein] synthase I: C3029_15800; 3-oxoacyl-[acyl-carrier-protein] synthase II: C3029_09930.
(14) 3-Oxodecanoyl-[acp] <=> (3R)-3-Hydroxydecanoyl-[acyl-carrier protein]. (3R)-3-Hydroxydecanoyl-[acyl-carrier protein] + NADP+ <=> 3-Oxodecanoyl-[acp] + NADPH (R04534, EC 1.1.1.100). Catalysed by 3-oxoacyl-[acyl-carrier protein] reductase: C3029_02740, fabG.
(15) (3R)-3-Hydroxydecanoyl-[acyl-carrier protein] <=> trans-Dec-2-enoyl-[acp]. (3R)-3-Hydroxydecanoyl-[acyl-carrier protein] <=> trans-Dec-2-enoyl-[acp] + H2O (R04535, EC 4.2.1.59). Catalysed by 3-hydroxyacyl-[acyl-carrier protein] dehydratase / trans-2-decenoyl-[acyl-carrier protein] isomerase: C3029_09185; 3-hydroxyacyl-[acyl-carrier-protein] dehydratase: C3029_04670.
(16) trans-Dec-2-enoyl-[acp] <=> Decanoyl-[acp]. Decanoyl-[acp] + NAD+ <=> trans-Dec-2-enoyl-[acp] + NADH + H+ (R04961, EC 1.3.1.9). Catalysed by enoyl-[acyl-carrier protein] reductase I: C3029_10885. Alternatively: Decanoyl-[acp] + NADP+ <=> trans-Dec-2-enoyl-[acp] + NADPH + H+ (R04962, EC 1.3.1.10). Catalysed by enoyl-[acyl-carrier protein] reductase I: C3029_10885.
(17) Decanoyl-[acp] + Malonyl-[acyl-carrier protein] <=> 3-Oxododecanoyl-[acp]. Decanoyl-[acp] + Malonyl-[acyl-carrier protein] <=> 3-Oxododecanoyl-[acp] + CO2 + Acyl-carrier protein (R04963, EC 2.3.1.179, 2.3.1.41). Catalysed by 3-oxoacyl-[acyl-carrier-protein] synthase I: C3029_15800; 3-oxoacyl-[acyl-carrier-protein] synthase II: C3029_09930.
(18) 3-Oxododecanoyl-[acp] <=> (3R)-3-Hydroxydodecanoyl-[acyl-carrier protein]. (3R)-3-Hydroxydodecanoyl-[acyl-carrier protein] + NADP+ <=> 3-Oxododecanoyl-[acp] + NADPH + H+ (R04964, EC 1.1.1.100). Catalysed by 3-oxoacyl-[acyl-carrier protein] reductase: C3029_02740, fabG.
(19) (3R)-3-Hydroxydodecanoyl-[acyl-carrier protein] <=> trans-Dodec-2-enoyl-[acp]. (3R)-3-Hydroxydodecanoyl-[acyl-carrier protein] <=> trans-Dodec-2-enoyl-[acp] + H2O (R04965, EC 4.2.1.59). Catalysed by 3-hydroxyacyl-[acyl-carrier protein] dehydratase / trans-2-decenoyl-[acyl-carrier protein] isomerase: C3029_09185; 3-hydroxyacyl-[acyl-carrier-protein] dehydratase: C3029_04670.
(20) trans-Dodec-2-enoyl-[acp] <=> Dodecanoyl-[acyl-carrier protein]. Dodecanoyl-[acyl-carrier protein] + NAD+ <=> trans-Dodec-2-enoyl-[acp] + NADH + H+ (R04724, EC 1.3.1.9). Catalysed by enoyl-[acyl-carrier protein] reductase I: C3029_10885. Alternatively: Dodecanoyl-[acyl-carrier protein] + NADP+ <=> trans-Dodec-2-enoyl-[acp] + NADPH + H+ (R04725, EC 1.3.1.10). Catalysed by enoyl-[acyl-carrier protein] reductase I: C3029_10885.
(21) Dodecanoyl-[acyl-carrier protein] + Malonyl-[acyl-carrier protein] <=> 3-Oxotetradecanoyl-[acp]. Dodecanoyl-[acyl-carrier protein] + Malonyl-[acyl-carrier protein] <=> 3-Oxotetradecanoyl-[acp] + CO2 + Acyl-carrier protein (R04726, EC 2.3.1.179, 2.3.1.41). Catalysed by 3-oxoacyl-[acyl-carrier-protein] synthase I: C3029_15800; 3-oxoacyl-[acyl-carrier-protein] synthase II: C3029_09930.
(22) 3-Oxotetradecanoyl-[acp] <=> (3R)-3-Hydroxytetradecanoyl-[acyl-carrier protein]. (3R)-3-Hydroxytetradecanoyl-[acyl-carrier protein] + NADP+ <=> 3-Oxotetradecanoyl-[acp] + NADPH + H+ (R04566, EC 1.1.1.100). Catalysed by 3-oxoacyl-[acyl-carrier protein] reductase: C3029_02740, fabG.
(23) (3R)-3-Hydroxytetradecanoyl-[acyl-carrier protein] <=> trans-Tetradec-2-enoyl-[acp]. (3R)-3-Hydroxytetradecanoyl-[acyl-carrier protein] <=> trans-Tetradec-2-enoyl-[acp] + H2O (R04568, EC 4.2.1.59). Catalysed by 3-hydroxyacyl-[acyl-carrier protein] dehydratase / trans-2-decenoyl-[acyl-carrier protein] isomerase: C3029_09185; 3-hydroxyacyl-[acyl-carrier-protein] dehydratase: C3029_04670.
(24) trans-Tetradec-2-enoyl-[acp] <=> Tetradecanoyl-[acp]. Tetradecanoyl-[acp] + NAD+ <=> trans-Tetradec-2-enoyl-[acp] + NADH + H+ (R04966, EC 1.3.1.9). Catalysed by enoyl-[acyl-carrier protein] reductase I: C3029_10885. Alternatively: Tetradecanoyl-[acp] + NADP+ <=> trans-Tetradec-2-enoyl-[acp] + NADPH + H+ (R04967, EC 1.3.1.10). Catalysed by enoyl-[acyl-carrier protein] reductase I: C3029_10885.
(25) Tetradecanoyl-[acp] + Malonyl-[acyl-carrier protein] <=> 3-Oxohexadecanoyl-[acp]. Tetradecanoyl-[acp] + Malonyl-[acyl-carrier protein] <=> 3-Oxohexadecanoyl-[acp] + CO2 + Acyl-carrier protein (R04968, EC 2.3.1.179, 2.3.1.41). Catalysed by 3-oxoacyl-[acyl-carrier-protein] synthase I: C3029_15800; 3-oxoacyl-[acyl-carrier-protein] synthase II: C3029_09930.
(26) 3-Oxohexadecanoyl-[acp] <=> (3R)-3-Hydroxypalmitoyl-[acyl-carrier protein]. (3R)-3-Hydroxypalmitoyl-[acyl-carrier protein] + NADP+ <=> 3-Oxohexadecanoyl-[acp] + NADPH + H+ (R04543, EC 1.1.1.100). Catalysed by 3-oxoacyl-[acyl-carrier protein] reductase: C3029_02740, fabG.
(27) (3R)-3-Hydroxypalmitoyl-[acyl-carrier protein] <=> trans-Hexadec-2-enoyl-[acp]. (3R)-3-Hydroxypalmitoyl-[acyl-carrier protein] <=> trans-Hexadec-2-enoyl-[acp] + H2O (R04544, EC 4.2.1.59). Catalysed by 3-hydroxyacyl-[acyl-carrier protein] dehydratase / trans-2-decenoyl-[acyl-carrier protein] isomerase: C3029_09185; 3-hydroxyacyl-[acyl-carrier-protein] dehydratase: C3029_04670.
(28) trans-Hexadec-2-enoyl-[acp] <=> Hexadecanoyl-[acp]. Hexadecanoyl-[acp] + NAD+ <=> trans-Hexadec-2-enoyl-[acp] + NADH + H+ (R04969, EC 1.3.1.9). Catalysed by enoyl-[acyl-carrier protein] reductase I: C3029_10885. Alternatively: Hexadecanoyl-[acp] + NADP+ <=> trans-Hexadec-2-enoyl-[acp] + NADPH + H+ (R04970, EC 1.3.1.10). Catalysed by enoyl-[acyl-carrier protein] reductase I: C3029_10885.

beta-Oxidation (module M00087, complete in this genome):
(1) Palmitoyl-CoA <=> trans-Hexadec-2-enoyl-CoA. Palmitoyl-CoA + FAD <=> trans-Hexadec-2-enoyl-CoA + FADH2 (R01279, EC 1.3.99.-). Catalysed by acyl-CoA dehydrogenase: fadE (C3029_04885).
(2) trans-Hexadec-2-enoyl-CoA <=> (S)-3-Hydroxyhexadecanoyl-CoA. (S)-3-Hydroxyhexadecanoyl-CoA <=> trans-Hexadec-2-enoyl-CoA + H2O (R04738, EC 4.2.1.17). Catalysed by 3-hydroxyacyl-CoA dehydrogenase / enoyl-CoA hydratase / 3-hydroxybutyryl-CoA epimerase: fadJ (C3029_15885); 3-hydroxyacyl-CoA dehydrogenase / enoyl-CoA hydratase / 3-hydroxybutyryl-CoA epimerase / enoyl-CoA isomerase: fadB (C3029_00820).
(3) (S)-3-Hydroxyhexadecanoyl-CoA <=> 3-Oxopalmitoyl-CoA. (S)-3-Hydroxyhexadecanoyl-CoA + NAD+ <=> 3-Oxopalmitoyl-CoA + NADH + H+ (R04737, EC 1.1.1.35). Catalysed by 3-hydroxyacyl-CoA dehydrogenase / enoyl-CoA hydratase / 3-hydroxybutyryl-CoA epimerase: fadJ; 3-hydroxyacyl-CoA dehydrogenase / enoyl-CoA hydratase / 3-hydroxybutyryl-CoA epimerase / enoyl-CoA isomerase: fadB.
(4) 3-Oxopalmitoyl-CoA <=> Tetradecanoyl-CoA + Acetyl-CoA. Tetradecanoyl-CoA + Acetyl-CoA <=> CoA + 3-Oxopalmitoyl-CoA (R03991, EC 2.3.1.16). Catalysed by acetyl-CoA acyltransferase: fadA (C3029_00815), fadI (C3029_15890).
(5) Tetradecanoyl-CoA <=> trans-Tetradec-2-enoyl-CoA. Tetradecanoyl-CoA + FAD <=> trans-Tetradec-2-enoyl-CoA + FADH2 (R03990, EC 1.3.99.-). Catalysed by acyl-CoA dehydrogenase: fadE.
(6) trans-Tetradec-2-enoyl-CoA <=> (S)-3-Hydroxytetradecanoyl-CoA. (S)-3-Hydroxytetradecanoyl-CoA <=> trans-Tetradec-2-enoyl-CoA + H2O (R04740, EC 4.2.1.17). Catalysed by 3-hydroxyacyl-CoA dehydrogenase / enoyl-CoA hydratase / 3-hydroxybutyryl-CoA epimerase: fadJ; 3-hydroxyacyl-CoA dehydrogenase / enoyl-CoA hydratase / 3-hydroxybutyryl-CoA epimerase / enoyl-CoA isomerase: fadB.
(7) (S)-3-Hydroxytetradecanoyl-CoA <=> 3-Oxotetradecanoyl-CoA. (S)-3-Hydroxytetradecanoyl-CoA + NAD+ <=> 3-Oxotetradecanoyl-CoA + NADH (R04739, EC 1.1.1.35). Catalysed by 3-hydroxyacyl-CoA dehydrogenase / enoyl-CoA hydratase / 3-hydroxybutyryl-CoA epimerase: fadJ; 3-hydroxyacyl-CoA dehydrogenase / enoyl-CoA hydratase / 3-hydroxybutyryl-CoA epimerase / enoyl-CoA isomerase: fadB.
(8) 3-Oxotetradecanoyl-CoA <=> Lauroyl-CoA + Acetyl-CoA. Lauroyl-CoA + Acetyl-CoA <=> CoA + 3-Oxotetradecanoyl-CoA (R03858, EC 2.3.1.16). Catalysed by acetyl-CoA acyltransferase: fadA, fadI.
(9) Lauroyl-CoA <=> 2-trans-Dodecenoyl-CoA. Lauroyl-CoA + FAD <=> 2-trans-Dodecenoyl-CoA + FADH2 (R03857, EC 1.3.99.-). Catalysed by acyl-CoA dehydrogenase: fadE.
(10) 2-trans-Dodecenoyl-CoA <=> (S)-3-Hydroxydodecanoyl-CoA. (S)-3-Hydroxydodecanoyl-CoA <=> 2-trans-Dodecenoyl-CoA + H2O (R04170, EC 4.2.1.17). Catalysed by 3-hydroxyacyl-CoA dehydrogenase / enoyl-CoA hydratase / 3-hydroxybutyryl-CoA epimerase: fadJ; 3-hydroxyacyl-CoA dehydrogenase / enoyl-CoA hydratase / 3-hydroxybutyryl-CoA epimerase / enoyl-CoA isomerase: fadB.
(11) (S)-3-Hydroxydodecanoyl-CoA <=> 3-Oxododecanoyl-CoA. (S)-3-Hydroxydodecanoyl-CoA + NAD+ <=> 3-Oxododecanoyl-CoA + NADH + H+ (R04741, EC 1.1.1.35). Catalysed by 3-hydroxyacyl-CoA dehydrogenase / enoyl-CoA hydratase / 3-hydroxybutyryl-CoA epimerase: fadJ; 3-hydroxyacyl-CoA dehydrogenase / enoyl-CoA hydratase / 3-hydroxybutyryl-CoA epimerase / enoyl-CoA isomerase: fadB.
(12) 3-Oxododecanoyl-CoA <=> Decanoyl-CoA + Acetyl-CoA. Decanoyl-CoA + Acetyl-CoA <=> CoA + 3-Oxododecanoyl-CoA (R04742, EC 2.3.1.16). Catalysed by acetyl-CoA acyltransferase: fadA, fadI.
(13) Decanoyl-CoA <=> trans-Dec-2-enoyl-CoA. Decanoyl-CoA + FAD <=> trans-Dec-2-enoyl-CoA + FADH2 (R04754, EC 1.3.99.-). Catalysed by acyl-CoA dehydrogenase: fadE.
(14) trans-Dec-2-enoyl-CoA <=> (S)-Hydroxydecanoyl-CoA. (S)-Hydroxydecanoyl-CoA <=> trans-Dec-2-enoyl-CoA + H2O (R04744, EC 4.2.1.17). Catalysed by 3-hydroxyacyl-CoA dehydrogenase / enoyl-CoA hydratase / 3-hydroxybutyryl-CoA epimerase: fadJ; 3-hydroxyacyl-CoA dehydrogenase / enoyl-CoA hydratase / 3-hydroxybutyryl-CoA epimerase / enoyl-CoA isomerase: fadB.
(15) (S)-Hydroxydecanoyl-CoA <=> 3-Oxodecanoyl-CoA. Reaction R04743. No gene is listed for this step.
(16) 3-Oxodecanoyl-CoA <=> Octanoyl-CoA + Acetyl-CoA. Octanoyl-CoA + Acetyl-CoA <=> CoA + 3-Oxodecanoyl-CoA (R03778, EC 2.3.1.16). Catalysed by acetyl-CoA acyltransferase: fadA, fadI.
(17) Octanoyl-CoA <=> trans-Oct-2-enoyl-CoA. Octanoyl-CoA + FAD <=> trans-Oct-2-enoyl-CoA + FADH2 (R03777, EC 1.3.99.-). Catalysed by acyl-CoA dehydrogenase: fadE.
(18) trans-Oct-2-enoyl-CoA <=> (S)-3-Hydroxyoctanoyl-CoA. (S)-3-Hydroxyoctanoyl-CoA <=> trans-Oct-2-enoyl-CoA + H2O (R04746, EC 4.2.1.17). Catalysed by 3-hydroxyacyl-CoA dehydrogenase / enoyl-CoA hydratase / 3-hydroxybutyryl-CoA epimerase: fadJ; 3-hydroxyacyl-CoA dehydrogenase / enoyl-CoA hydratase / 3-hydroxybutyryl-CoA epimerase / enoyl-CoA isomerase: fadB.
(19) (S)-3-Hydroxyoctanoyl-CoA <=> 3-Oxooctanoyl-CoA. (S)-3-Hydroxyoctanoyl-CoA + NAD+ <=> 3-Oxooctanoyl-CoA + NADH + H+ (R04745, EC 1.1.1.35). Catalysed by 3-hydroxyacyl-CoA dehydrogenase / enoyl-CoA hydratase / 3-hydroxybutyryl-CoA epimerase: fadJ; 3-hydroxyacyl-CoA dehydrogenase / enoyl-CoA hydratase / 3-hydroxybutyryl-CoA epimerase / enoyl-CoA isomerase: fadB.
(20) 3-Oxooctanoyl-CoA <=> Hexanoyl-CoA + Acetyl-CoA. Hexanoyl-CoA + Acetyl-CoA <=> CoA + 3-Oxooctanoyl-CoA (R04747, EC 2.3.1.16). Catalysed by acetyl-CoA acyltransferase: fadA, fadI.
(21) Hexanoyl-CoA <=> trans-Hex-2-enoyl-CoA. Hexanoyl-CoA + FAD <=> trans-Hex-2-enoyl-CoA + FADH2 (R04751, EC 1.3.99.-). Catalysed by acyl-CoA dehydrogenase: fadE.
(22) trans-Hex-2-enoyl-CoA <=> (S)-Hydroxyhexanoyl-CoA. (S)-Hydroxyhexanoyl-CoA <=> trans-Hex-2-enoyl-CoA + H2O (R04749, EC 4.2.1.17). Catalysed by 3-hydroxyacyl-CoA dehydrogenase / enoyl-CoA hydratase / 3-hydroxybutyryl-CoA epimerase: fadJ; 3-hydroxyacyl-CoA dehydrogenase / enoyl-CoA hydratase / 3-hydroxybutyryl-CoA epimerase / enoyl-CoA isomerase: fadB.
(23) (S)-Hydroxyhexanoyl-CoA <=> 3-Oxohexanoyl-CoA. (S)-Hydroxyhexanoyl-CoA + NAD+ <=> 3-Oxohexanoyl-CoA + NADH + H+ (R04748, EC 1.1.1.35). Catalysed by 3-hydroxyacyl-CoA dehydrogenase / enoyl-CoA hydratase / 3-hydroxybutyryl-CoA epimerase: fadJ; 3-hydroxyacyl-CoA dehydrogenase / enoyl-CoA hydratase / 3-hydroxybutyryl-CoA epimerase / enoyl-CoA isomerase: fadB.
(24) 3-Oxohexanoyl-CoA <=> Butanoyl-CoA + Acetyl-CoA. Acetyl-CoA + Butanoyl-CoA <=> CoA + 3-Oxohexanoyl-CoA (R01177, EC 2.3.1.16, 2.3.1.9). Catalysed by acetyl-CoA C-acetyltransferase: C3029_15305, C3029_18215; acetyl-CoA acyltransferase: fadA, fadI.
(25) Butanoyl-CoA <=> Crotonoyl-CoA. Butanoyl-CoA + FAD <=> FADH2 + Crotonoyl-CoA (R01175, EC 1.3.99.-). Catalysed by acyl-CoA dehydrogenase: fadE.
(26) Crotonoyl-CoA <=> (S)-3-Hydroxybutanoyl-CoA. (S)-3-Hydroxybutanoyl-CoA <=> Crotonoyl-CoA + H2O (R03026, EC 4.2.1.150, 4.2.1.17). Catalysed by short-chain-enoyl-CoA hydratase: C3029_02730; 3-hydroxyacyl-CoA dehydrogenase / enoyl-CoA hydratase / 3-hydroxybutyryl-CoA epimerase: fadJ; 3-hydroxyacyl-CoA dehydrogenase / enoyl-CoA hydratase / 3-hydroxybutyryl-CoA epimerase / enoyl-CoA isomerase: fadB.
(27) (S)-3-Hydroxybutanoyl-CoA <=> Acetoacetyl-CoA. (S)-3-Hydroxybutanoyl-CoA + NAD+ <=> Acetoacetyl-CoA + NADH + H+ (R01975, EC 1.1.1.35). Catalysed by 3-hydroxyacyl-CoA dehydrogenase / enoyl-CoA hydratase / 3-hydroxybutyryl-CoA epimerase: fadJ; 3-hydroxyacyl-CoA dehydrogenase / enoyl-CoA hydratase / 3-hydroxybutyryl-CoA epimerase / enoyl-CoA isomerase: fadB.
(28) Acetoacetyl-CoA <=> Acetyl-CoA. 2 Acetyl-CoA <=> CoA + Acetoacetyl-CoA (R00238, EC 2.3.1.16, 2.3.1.9). Catalysed by acetyl-CoA C-acetyltransferase: C3029_15305, C3029_18215; acetyl-CoA acyltransferase: fadA, fadI.

Tetrahydrofolate biosynthesis, GTP => THF (module M00126, complete in this genome):
(1) GTP <=> Formamidopyrimidine nucleoside triphosphate. GTP + H2O <=> Formamidopyrimidine nucleoside triphosphate (R00428, EC 3.5.4.16). Catalysed by GTP cyclohydrolase IA: folE (C3029_14945).
(2) Formamidopyrimidine nucleoside triphosphate <=> 2,5-Diaminopyrimidine nucleoside triphosphate. Formamidopyrimidine nucleoside triphosphate + H2O <=> 2,5-Diaminopyrimidine nucleoside triphosphate + Formate (R05046, EC 3.5.4.16). Catalysed by GTP cyclohydrolase IA: folE.
(3) 2,5-Diaminopyrimidine nucleoside triphosphate <=> 2,5-Diamino-6-(5'-triphosphoryl-3',4'-trihydroxy-2'-oxopentyl)-amino-4-oxopyrimidine (R05048, EC 3.5.4.16). Catalysed by GTP cyclohydrolase IA: folE.
(4) 2,5-Diamino-6-(5'-triphosphoryl-3',4'-trihydroxy-2'-oxopentyl)-amino-4-oxopyrimidine <=> 7,8-Dihydroneopterin 3'-triphosphate. 7,8-Dihydroneopterin 3'-triphosphate + H2O <=> 2,5-Diamino-6-(5'-triphosphoryl-3',4'-trihydroxy-2'-oxopentyl)-amino-4-oxopyrimidine (R04639, EC 3.5.4.16). Catalysed by GTP cyclohydrolase IA: folE.
(5) 7,8-Dihydroneopterin 3'-triphosphate <=> Dihydroneopterin phosphate. 7,8-Dihydroneopterin 3'-triphosphate + H2O <=> Dihydroneopterin phosphate + Diphosphate (R04638, EC 3.6.1.67). Catalysed by dihydroneopterin triphosphate diphosphatase: nudB (C3029_13785).
(6) Dihydroneopterin phosphate <=> 7,8-Dihydroneopterin. Reaction R04621. No gene is listed for this step.
  Alternative to steps 5-6: 7,8-Dihydroneopterin 3'-triphosphate <=> 7,8-Dihydroneopterin. 7,8-Dihydroneopterin 3'-triphosphate + 3 H2O <=> 7,8-Dihydroneopterin + 3 Orthophosphate (R04620, EC 3.1.3.1). Catalysed by alkaline phosphatase: C3029_05485.
(7) 7,8-Dihydroneopterin <=> 6-(Hydroxymethyl)-7,8-dihydropterin. 7,8-Dihydroneopterin <=> Glycolaldehyde + 6-(Hydroxymethyl)-7,8-dihydropterin (R03504, EC 4.1.2.25). Catalysed by 7,8-dihydroneopterin aldolase/epimerase/oxygenase: folB (C3029_19295).
(8) 6-(Hydroxymethyl)-7,8-dihydropterin <=> 6-Hydroxymethyl-7,8-dihydropterin diphosphate. ATP + 6-(Hydroxymethyl)-7,8-dihydropterin <=> AMP + 6-Hydroxymethyl-7,8-dihydropterin diphosphate (R03503, EC 2.7.6.3). Catalysed by 2-amino-4-hydroxy-6-hydroxymethyldihydropteridine diphosphokinase: C3029_04460.
(9) From the product of step 7: 6-(Hydroxymethyl)-7,8-dihydropterin <=> Dihydropteroate. 6-(Hydroxymethyl)-7,8-dihydropterin + 4-Aminobenzoate <=> Dihydropteroate + H2O (R03066, EC 2.5.1.15). Catalysed by dihydropteroate synthase: folP (C3029_19895).
(10) From the product of step 8: 6-Hydroxymethyl-7,8-dihydropterin diphosphate <=> Dihydropteroate. 6-Hydroxymethyl-7,8-dihydropterin diphosphate + 4-Aminobenzoate <=> Diphosphate + Dihydropteroate (R03067, EC 2.5.1.15). Catalysed by dihydropteroate synthase: folP.
(11) Dihydropteroate <=> Dihydrofolate. ATP + Dihydropteroate + L-Glutamate <=> ADP + Orthophosphate + Dihydrofolate (R02237, EC 6.3.2.12, 6.3.2.17). Catalysed by dihydrofolate synthase / folylpolyglutamate synthase: C3029_15760.
(12) Dihydrofolate <=> Tetrahydrofolate. Tetrahydrofolate + NAD+ <=> Dihydrofolate + NADH + H+ (R00936, EC 1.5.1.3). Catalysed by dihydrofolate reductase: folA (C3029_03995); dihydromonapterin reductase / dihydrofolate reductase: C3029_12380. Alternatively: Tetrahydrofolate + NADP+ <=> Dihydrofolate + NADPH + H+ (R00939, EC 1.5.1.3). Catalysed by dihydrofolate reductase: folA; dihydromonapterin reductase / dihydrofolate reductase: C3029_12380.

Citrate cycle (TCA cycle, Krebs cycle) (module M00009, complete in this genome):
(1) Acetyl-CoA + Oxaloacetate <=> Citrate. Citrate + CoA <=> Acetyl-CoA + H2O + Oxaloacetate (R00351, EC 2.3.3.1, 2.3.3.5). Catalysed by citrate synthase: gltA (C3029_07235); 2-methylcitrate synthase: C3029_05260.
(2) Citrate <=> Isocitrate. Citrate <=> cis-Aconitate + H2O (R01325, EC 4.2.1.3). Catalysed by aconitate hydratase: C3029_10815; aconitate hydratase 2 / 2-methylisocitrate dehydratase: C3029_04340. Then: Isocitrate <=> cis-Aconitate + H2O (R01900, EC 4.2.1.3). Catalysed by aconitate hydratase: C3029_10815; aconitate hydratase 2 / 2-methylisocitrate dehydratase: C3029_04340. Alternatively: Citrate <=> Isocitrate (R01324, EC 4.2.1.3). Catalysed by aconitate hydratase: C3029_10815; aconitate hydratase 2 / 2-methylisocitrate dehydratase: C3029_04340.
(3) Isocitrate <=> 2-Oxoglutarate. Isocitrate + NADP+ <=> Oxalosuccinate + NADPH + H+ (R01899, EC 1.1.1.42). Catalysed by isocitrate dehydrogenase: C3029_10150. Then: Oxalosuccinate <=> 2-Oxoglutarate + CO2 (R00268, EC 1.1.1.42). Catalysed by isocitrate dehydrogenase: C3029_10150. Alternatively: Isocitrate + NADP+ <=> 2-Oxoglutarate + CO2 + NADPH + H+ (R00267, EC 1.1.1.42). Catalysed by isocitrate dehydrogenase: C3029_10150.
(4) 2-Oxoglutarate + Enzyme N6-(lipoyl)lysine => [Dihydrolipoyllysine-residue succinyltransferase] S-succinyldihydrolipoyllysine. 2-Oxoglutarate + Thiamin diphosphate <=> 3-Carboxy-1-hydroxypropyl-ThPP + CO2 (R00621, EC 1.2.4.2). Catalysed by 2-oxoglutarate dehydrogenase E1 component: C3029_07270. Then: 3-Carboxy-1-hydroxypropyl-ThPP + Enzyme N6-(lipoyl)lysine <=> [Dihydrolipoyllysine-residue succinyltransferase] S-succinyldihydrolipoyllysine + Thiamin diphosphate (R03316, EC 1.2.4.2). Catalysed by 2-oxoglutarate dehydrogenase E1 component: C3029_07270. Alternatively: 2-Oxoglutarate + Enzyme N6-(lipoyl)lysine <=> [Dihydrolipoyllysine-residue succinyltransferase] S-succinyldihydrolipoyllysine + CO2 (R01700, EC 1.2.4.2). Catalysed by 2-oxoglutarate dehydrogenase E1 component: C3029_07270.
(5) [Dihydrolipoyllysine-residue succinyltransferase] S-succinyldihydrolipoyllysine => Succinyl-CoA + Enzyme N6-(dihydrolipoyl)lysine. Succinyl-CoA + Enzyme N6-(dihydrolipoyl)lysine <=> CoA + [Dihydrolipoyllysine-residue succinyltransferase] S-succinyldihydrolipoyllysine (R02570, EC 2.3.1.61). Catalysed by 2-oxoglutarate dehydrogenase E2 component (dihydrolipoamide succinyltransferase): C3029_07275.
(6) Enzyme N6-(dihydrolipoyl)lysine <=> Enzyme N6-(lipoyl)lysine. Enzyme N6-(dihydrolipoyl)lysine + NAD+ <=> Enzyme N6-(lipoyl)lysine + NADH + H+ (R07618, EC 1.8.1.4). Catalysed by dihydrolipoyl dehydrogenase: C3029_04330.
(7) Succinyl-CoA <=> Succinate. ATP + Succinate + CoA <=> ADP + Orthophosphate + Succinyl-CoA (R00405, EC 6.2.1.5). Catalysed by succinyl-CoA synthetase alpha subunit: C3029_07285; succinyl-CoA synthetase beta subunit: sucC (C3029_07280).
(8) Succinate <=> Fumarate. Quinone + Succinate <=> Hydroquinone + Fumarate (R02164, EC 1.3.5.1). Catalysed by succinate dehydrogenase flavoprotein subunit: sdhA (C3029_07255); succinate dehydrogenase iron-sulfur subunit: sdhB (C3029_07260); succinate dehydrogenase cytochrome b subunit: sdhC (C3029_07245); succinate dehydrogenase membrane anchor subunit: sdhD (C3029_07250); succinate dehydrogenase flavoprotein subunit: C3029_02470; succinate dehydrogenase iron-sulfur subunit: C3029_02465; succinate dehydrogenase subunit C: C3029_02460; succinate dehydrogenase subunit D: C3029_02455.
(9) Fumarate <=> (S)-Malate. (S)-Malate <=> Fumarate + H2O (R01082, EC 4.2.1.2). Catalysed by fumarate hydratase D: C3029_12740; fumarate hydratase, class I: C3029_02285, C3029_12410; fumarate hydratase, class II: fumC (C3029_12405); fumarate hydratase E: C3029_18390.
(10) (S)-Malate <=> Oxaloacetate. (S)-Malate + NAD+ <=> Oxaloacetate + NADH + H+ (R00342, EC 1.1.1.37). Catalysed by malate dehydrogenase: C3029_20165. Alternatively: (S)-Malate + Quinone <=> Oxaloacetate + Hydroquinone (R00361, EC 1.1.5.4). Catalysed by malate dehydrogenase (quinone): C3029_15240.

De novo purine biosynthesis, PRPP + glutamine => IMP (module M00048, complete in this genome):
(1) 5-Phospho-alpha-D-ribose 1-diphosphate + L-Glutamine <=> 5-Phosphoribosylamine. 5-Phosphoribosylamine + Diphosphate + L-Glutamate <=> L-Glutamine + 5-Phospho-alpha-D-ribose 1-diphosphate + H2O (R01072, EC 2.4.2.14). Catalysed by amidophosphoribosyltransferase: C3029_15745.
(2) 5-Phosphoribosylamine <=> 5'-Phosphoribosylglycinamide. ATP + 5-Phosphoribosylamine + Glycine <=> ADP + Orthophosphate + 5'-Phosphoribosylglycinamide (R04144, EC 6.3.4.13). Catalysed by phosphoribosylamine---glycine ligase: C3029_01660.
(3) 5'-Phosphoribosylglycinamide <=> 5'-Phosphoribosyl-N-formylglycinamide. 10-Formyltetrahydrofolate + 5'-Phosphoribosylglycinamide <=> Tetrahydrofolate + 5'-Phosphoribosyl-N-formylglycinamide (R04325, EC 2.1.2.2). Catalysed by phosphoribosylglycinamide formyltransferase 1: purN (C3029_16575). Alternatively: Formate + ATP + 5'-Phosphoribosylglycinamide <=> ADP + Orthophosphate + 5'-Phosphoribosyl-N-formylglycinamide (R06974, EC 6.3.1.21). Catalysed by phosphoribosylglycinamide formyltransferase 2: C3029_13700.
(4) 5'-Phosphoribosyl-N-formylglycinamide <=> 2-(Formamido)-N1-(5'-phosphoribosyl)acetamidine. ATP + 5'-Phosphoribosyl-N-formylglycinamide + L-Glutamine + H2O <=> ADP + Orthophosphate + 2-(Formamido)-N1-(5'-phosphoribosyl)acetamidine + L-Glutamate (R04463, EC 6.3.5.3). Catalysed by phosphoribosylformylglycinamidine synthase: C3029_16875.
(5) 2-(Formamido)-N1-(5'-phosphoribosyl)acetamidine <=> Aminoimidazole ribotide. ATP + 2-(Formamido)-N1-(5'-phosphoribosyl)acetamidine <=> ADP + Orthophosphate + Aminoimidazole ribotide (R04208, EC 6.3.3.1). Catalysed by phosphoribosylformylglycinamidine cyclo-ligase: C3029_16570.
(6) Aminoimidazole ribotide <=> 5-Carboxyamino-1-(5-phospho-D-ribosyl)imidazole. ATP + Aminoimidazole ribotide + HCO3- <=> ADP + Orthophosphate + 5-Carboxyamino-1-(5-phospho-D-ribosyl)imidazole (R07404, EC 6.3.4.18). Catalysed by 5-(carboxyamino)imidazole ribonucleotide synthase: C3029_06210.
(7) 5-Carboxyamino-1-(5-phospho-D-ribosyl)imidazole <=> 1-(5-Phospho-D-ribosyl)-5-amino-4-imidazolecarboxylate (R07405, EC 5.4.99.18). Catalysed by 5-(carboxyamino)imidazole ribonucleotide mutase: purE (C3029_06215).
(8) 1-(5-Phospho-D-ribosyl)-5-amino-4-imidazolecarboxylate <=> 1-(5'-Phosphoribosyl)-5-amino-4-(N-succinocarboxamide)-imidazole. ATP + 1-(5-Phospho-D-ribosyl)-5-amino-4-imidazolecarboxylate + L-Aspartate <=> ADP + Orthophosphate + 1-(5'-Phosphoribosyl)-5-amino-4-(N-succinocarboxamide)-imidazole (R04591, EC 6.3.2.6). Catalysed by phosphoribosylaminoimidazole-succinocarboxamide synthase: C3029_16450.
